One subsystem of AGORA2 Escherichia coli BCE007 MS 11, a genome-scale metabolic model of Escherichia coli BCE007 MS 11, version 2.01: 7 reactions and 15 genes.

1. GTP:alpha-D-glucose-1-phosphate guanylyltransferase
   D-Glucose 1-phosphate + GTP + H+ → GDP-glucose + Diphosphate  (cytosol)
   Genes: WP_000011603.1 or ECBCE007MS11_RS08845 or ECBCE007MS11_RS19200 or WP_000030750.1

2. CDP-3,6-dideoxy-D-glucose 2-epimerase
   CDP-3,6-dideoxy-D-glucose ⇌ CDP-3,6-dideoxy-D-mannose  (cytosol)
   Genes: WP_000866670.1 or ECBCE007MS11_RS05040

3. ADP:glucose-1-phosphate adenylyltransferase
   ADP + D-Glucose 1-phosphate + H+ ⇌ ADP alpha-D-glucoside(2-) + phosphate  (cytosol)
   Genes: WP_001090386.1

4. Glucose-1-Phosphate Thymidylyltransferase, EC 2.7.7.24
   dTTP + D-Glucose 1-phosphate + H+ → dTDP-glucose(2-) + Diphosphate  (cytosol)
   Genes: ECBCE007MS11_RS05025 or ECBCE007MS11_RS22385

5. DTDPglucose 4, 6-Dehydratase, EC 4.2.1.46
   dTDP-glucose(2-) → dTDP-4-dehydro-6-deoxy-alpha-D-glucose(2-) + H2O  (cytosol)
   Genes: WP_001226602.1 or ECBCE007MS11_RS05030

6. ADP:D-ribose-5-phosphate adenylyltransferase
   ADP + H+ + alpha-D-Ribose 5-phosphate ⇌ ADPribose + phosphate  (cytosol)
   Genes: ECBCE007MS11_RS23090 or WP_000859525.1

7. ATP:D-ribose-5-phosphate 1-phosphotransferase
   ATP + alpha-D-Ribose 5-phosphate ⇌ ADP + H+ + D-Ribose 1,5-bisphosphate  (cytosol)
   Genes: ECBCE007MS11_RS17565 or WP_000068089.1

Genes: WP_000011603.1, ECBCE007MS11_RS08845, ECBCE007MS11_RS19200, WP_000030750.1, WP_000866670.1, ECBCE007MS11_RS05040, WP_001090386.1, ECBCE007MS11_RS05025, ECBCE007MS11_RS22385, ECBCE007MS11_RS23090, WP_000859525.1, ECBCE007MS11_RS17565, WP_000068089.1, WP_001226602.1, ECBCE007MS11_RS05030

Subsystem: Nucleotide sugar metabolism